Lysine biosynthesis in Haemophilus influenzae F3031
Subsystem of Path2Models BMID000000141698, a genome-scale metabolic model of Haemophilus influenzae F3031. It holds 14 reactions and 18 genes.
The model assigns no subsystems; reactions are grouped by the KEGG pathway of their KEGG reaction, so a group may be only a fragment of its pathway. Arrows are two-way because the pipeline did not curate directions.

1. ATP:L-aspartate 4-phosphotransferase, EC 2.7.2.4
   ATP + L-aspartate(1-) <-> 4-phosphonato-L-aspartic acid(2-) + ADP  (intracellular)
   Genes: HIBPF01310 or MetaCyc_GJN7_122_MONOMER or MetaCyc_GJN7_946_MONOMER
   KEGG R00480

2. L-Aspartate-4-semialdehyde:NADP+ oxidoreductase (phosphorylating), EC 1.2.1.11
   H(+) + 4-phosphonato-L-aspartic acid(2-) + NADPH <-> L-aspartate 4-semialdehyde + NADP(+) + phosphate  (intracellular)
   Genes: HIBPF16350 or MetaCyc_GJN7_1493_MONOMER
   KEGG R02291

3. L-Homoserine:NAD+ oxidoreductase, EC 1.1.1.3
   H(+) + NADH(2-) + L-aspartate 4-semialdehyde <-> L-homoserine zwitterion + NAD(+)  (intracellular)
   Genes: HIBPF01310
   KEGG R01773

4. L-homoserine:NADP+ oxidoreductase, EC 1.1.1.3
   H(+) + L-aspartate 4-semialdehyde + NADPH <-> L-homoserine zwitterion + NADP(+)  (intracellular)
   Genes: HIBPF01310 or MetaCyc_GJN7_122_MONOMER
   KEGG R01775

5. 2,3,4,5-Tetrahydrodipicolinate:NADP+ oxidoreductase, EC 1.3.1.26
   H(+) + NADPH + (S)-2,3-dihydrodipicolinate <-> (S)-2,3,4,5-tetrahydrodipicolinate(2-) + NADP(+)  (intracellular)
   Genes: HIBPF08430
   KEGG R04199

6. 2,3,4,5-Tetrahydrodipicolinate:NAD+ oxidoreductase, EC 1.3.1.26
   H(+) + NADH(2-) + (S)-2,3-dihydrodipicolinate <-> (S)-2,3,4,5-tetrahydrodipicolinate(2-) + NAD(+)  (intracellular)
   Genes: HIBPF08430
   KEGG R04198

7. Succinyl-CoA:2,3,4,5-tetrahydropyridine-2,6-dicarboxylate N-succinyltransferase, EC 2.3.1.117
   H2O + (S)-2,3,4,5-tetrahydrodipicolinate(2-) + succinyl-CoA(5-) <-> CoA + L-2-succinylamino-6-oxoheptanedioate(3-)  (intracellular)
   Genes: HIBPF10340
   KEGG R04365

8. R04336, EC 3.5.99.-
   H(+) + H2O + (S)-2,3,4,5-tetrahydrodipicolinate(2-) <-> (S)-2-amino-6-oxopimelate  (intracellular)
   KEGG R04336

9. L-aspartate-4-semialdehyde hydro-lyase [adding pyruvate and cyclizing; (2S,4S)-4-hydroxy-2,3,4,5-tetrahydrodipicolinate-forming], EC 4.3.3.-, 4.3.3.7
   pyruvate + L-aspartate 4-semialdehyde <-> H(+) + H2O + (4S)-4-hydroxy-2,3,4,5-tetrahydro-(2S)-dipicolinate  (intracellular)
   Genes: HIBPF01990 or MetaCyc_GJN7_186_MONOMER
   KEGG R10147

10. UDP-N-acetylmuramoyl-L-alanyl-D-glutamyl-meso-2,6-diaminoheptanedioate:D-alanyl-D-alanine ligase(ADP-forming), EC 6.3.2.10, 6.3.2.15
   H(+) + UDP-N-acetylmuramoyl-L-alanyl-D-glutamyl-6-carboxy-L-lysyl-D-alanyl-D-alanine + ADP + phosphate <-> UDP-N-acetylmuramoyl-L-alanyl-D-gamma-glutamyl-meso-2,6-diaminoheptanedioate(4-) + ATP + D-alanyl-D-alanine  (intracellular)
   Genes: HIBPF11410 or MetaCyc_GJN7_1045_MONOMER
   KEGG R04617

11. UDP-N-acetylmuramoyl-L-alanyl-D-glutamate:(L)-meso-2,6-diaminoheptanedioate gamma-ligase (ADP-forming), EC 6.3.2.13
   H(+) + UDP-N-acetylmuramoyl-L-alanyl-D-gamma-glutamyl-meso-2,6-diaminoheptanedioate(4-) + ADP + phosphate <-> ATP + meso-2,6-diaminopimelic acid dizwitterion + UDP-N-acetylmuramoyl-L-alanyl-D-glutamate(4-)  (intracellular)
   Genes: HIBPF11420 or MetaCyc_GJN7_1046_MONOMER
   KEGG R02788

12. LL-2,6-Diaminoheptanedioate 2-epimerase, EC 5.1.1.7
   (2S,6S)-2,6-diaminopimelic acid dizwitterion <-> meso-2,6-diaminopimelic acid dizwitterion  (intracellular)
   Genes: HIBPF15590 or MetaCyc_GJN7_1409_MONOMER
   KEGG R02735

13. meso-2,6-diaminoheptanedioate carboxy-lyase (L-lysine-forming), EC 4.1.1.20
   H(+) + meso-2,6-diaminopimelic acid dizwitterion <-> CO(2) + L-lysinium(1+)  (intracellular)
   Genes: HIBPF15820
   KEGG R00451

14. N-Succinyl-LL-2,6-diaminoheptanedioate amidohydrolase, EC 3.5.1.18
   succinate(2-) + (2S,6S)-2,6-diaminopimelic acid dizwitterion <-> N-(3-carboxylatopropionyl)-LL-2,6-diaminopimelate(2-) + H2O  (intracellular)
   Genes: HIBPF01420 or MetaCyc_GJN7_131_MONOMER
   KEGG R02734

Genes: HIBPF01310, MetaCyc_GJN7_122_MONOMER, MetaCyc_GJN7_946_MONOMER, HIBPF16350, MetaCyc_GJN7_1493_MONOMER, HIBPF11410, MetaCyc_GJN7_1045_MONOMER, HIBPF01990, MetaCyc_GJN7_186_MONOMER, HIBPF08430, HIBPF10340, HIBPF01420, MetaCyc_GJN7_131_MONOMER, HIBPF15590, MetaCyc_GJN7_1409_MONOMER, HIBPF15820, HIBPF11420, MetaCyc_GJN7_1046_MONOMER